Histidine metabolism - Dehalococcoides mccartyi CG5
KEGG pathway dmz00340
Organism: Dehalococcoides mccartyi CG5 (Prokaryotes > Bacteria > Chloroflexota > Dehalococcoides)
Projected from a reference pathway through KEGG orthologs, so not all of it need apply to this organism.
Class: Metabolism > Amino acid metabolism

[Histidine biosynthesis, PRPP => histidine (module M00026, partly present)]
1. 5-Phospho-alpha-D-ribose 1-diphosphate <=> 1-(5-Phospho-D-ribosyl)-ATP. 1-(5-Phospho-D-ribosyl)-ATP + Diphosphate <=> ATP + 5-Phospho-alpha-D-ribose 1-diphosphate (R01071, EC 2.4.2.17). Catalysed by ATP phosphoribosyltransferase: X794_03740.
2. 1-(5-Phospho-D-ribosyl)-ATP => Phosphoribosyl-AMP. Reaction R04035. No gene is listed for this step.
3. Phosphoribosyl-AMP => 5-(5-Phospho-D-ribosylaminoformimino)-1-(5-phosphoribosyl)-imidazole-4-carboxamide. Phosphoribosyl-AMP + H2O <=> 5-(5-Phospho-D-ribosylaminoformimino)-1-(5-phosphoribosyl)-imidazole-4-carboxamide (R04037, EC 3.5.4.19). Catalysed by phosphoribosyl-AMP cyclohydrolase: X794_05630.
4. 5-(5-Phospho-D-ribosylaminoformimino)-1-(5-phosphoribosyl)-imidazole-4-carboxamide <=> N-(5'-Phospho-D-1'-ribulosylformimino)-5-amino-1-(5''-phospho-D-ribosyl)-4-imidazolecarboxamide (R04640, EC 5.3.1.16). Catalysed by phosphoribosylformimino-5-aminoimidazole carboxamide ribotide isomerase: X794_05640.
5. N-(5'-Phospho-D-1'-ribulosylformimino)-5-amino-1-(5''-phospho-D-ribosyl)-4-imidazolecarboxamide => D-erythro-1-(Imidazol-4-yl)glycerol 3-phosphate. N-(5'-Phospho-D-1'-ribulosylformimino)-5-amino-1-(5''-phospho-D-ribosyl)-4-imidazolecarboxamide + L-Glutamine <=> D-erythro-1-(Imidazol-4-yl)glycerol 3-phosphate + 1-(5'-Phosphoribosyl)-5-amino-4-imidazolecarboxamide + L-Glutamate (R04558, EC 4.3.2.10). Catalysed by imidazole glycerol-phosphate synthase subunit HisF: X794_04160, X794_04750; imidazole glycerol-phosphate synthase subunit HisH: hisH (X794_04765).
6. D-erythro-1-(Imidazol-4-yl)glycerol 3-phosphate => 3-(Imidazol-4-yl)-2-oxopropyl phosphate. D-erythro-1-(Imidazol-4-yl)glycerol 3-phosphate <=> 3-(Imidazol-4-yl)-2-oxopropyl phosphate + H2O (R03457, EC 4.2.1.19). Catalysed by imidazoleglycerol-phosphate dehydratase: hisB (X794_03725).
7. 3-(Imidazol-4-yl)-2-oxopropyl phosphate <=> L-Histidinol phosphate. L-Histidinol phosphate + 2-Oxoglutarate <=> 3-(Imidazol-4-yl)-2-oxopropyl phosphate + L-Glutamate (R03243, EC 2.6.1.9). Catalysed by histidinol-phosphate aminotransferase: X794_02665, X794_03730.
8. L-Histidinol phosphate => L-Histidinol. Reaction R03013. No gene is listed for this step.
9. L-Histidinol => L-Histidinal. L-Histidinol + NAD+ <=> L-Histidinal + NADH + H+ (R03012, EC 1.1.1.23). Catalysed by histidinol dehydrogenase: X794_03735.
10. L-Histidinal => L-Histidine. L-Histidinal + H2O + NAD+ <=> L-Histidine + NADH + H+ (R01163, EC 1.1.1.23). Catalysed by histidinol dehydrogenase: X794_03735.
